One subsystem of 1848903.5 (emmamglass/ProbioticsAndWomensHealth), a genome-scale metabolic model of Capnocytophaga canis: 8 reactions and 5 genes.
The model file names no subsystems; reactions are grouped by the subsystem or pathway that their identifiers have in BiGG, VMH, KEGG or MetaCyc, so a group may be only a fragment of its pathway.
Identifiers like caph:CGC49_02405 are KEGG genes, often of other species, which seem to stand in for this genome's matching genes.

1. 1.4.3.5 (Plastidal)
   Pyridoxamine phosphate + H2O + O2 -> NH3 + Pyridoxal phosphate + H2O2  (cytosol)
   Genes: caph:CGC49_02405

2. Pyridoxine:oxygen oxidoreductase (deaminating), EC 1.1.3.12, 1.4.3.5
   Pyridoxol + O2 -> Pyridoxal + H2O2  (cytosol)
   Genes: caph:CGC49_02405

3. Pyridoxamine:oxygen oxidoreductase (deaminating), EC 1.4.3.5
   PM + H2O + O2 -> NH3 + H2O2 + Pyridoxal  (cytosol)
   Genes: caph:CGC49_02405

4. NAD-dependent threonine 4-phosphate dehydrogenase, EC 1.1.1.262
   4-(Phosphonooxy)-threonine + NAD <-> 2-Amino-3-oxo-4-phosphonooxybutyrate + NADH + H+  (cytosol)
   Genes: csto:CGC58_07840 or rhj:HZY79_12550

5. rxn05116
   H+ + 2-Amino-3-oxo-4-phosphonooxybutyrate -> 3-Amino-2-oxopropyl phosphate + CO2  (cytosol)
   Genes: csto:CGC58_07840 or rhj:HZY79_12550

6. pyridoxine 5'-phosphate synthase, EC 2.6.99.2
   3-Amino-2-oxopropyl phosphate + 1-deoxy-D-xylulose5-phosphate -> 2 H2O + Phosphate + H+ + Pyridoxine phosphate  (cytosol)
   Genes: capq:CGC52_07535

7. 1.4.3.5 (Plastidal)
   O2 + Pyridoxine phosphate -> Pyridoxal phosphate + H2O2  (cytosol)
   Genes: caph:CGC49_02405

8. O-Phospho-4-hydroxy-L-threonine:2-oxoglutarate aminotransferase, EC 2.6.1.52
   4-(Phosphonooxy)-threonine + 2-Oxoglutarate <-> 2-Oxo-3-hydroxy-4-phosphobutanoate + L-Glutamate  (cytosol)
   Genes: caph:CGC49_02185

Subsystem: Vitamin B6 metabolism